Path2Models BMID000000142709: Biotin metabolism
Organism: Methylophaga sp. (strain JAM7)
17 reactions and 12 genes.
The model assigns no subsystems; reactions are grouped by the KEGG pathway of their KEGG reaction, so a group may be only a fragment of its pathway. Arrows are two-way because the pipeline did not curate directions.

1. Biotinyl-5'-AMP:apo-[carboxylase] ligase (AMP-forming) (MNXR48741_i), EC 6.3.4.10, 6.3.4.11, 6.3.4.15, 6.3.4.9
   H(+) + AMP + Holo-[carboxylase] <-> biotinyl-5'-AMP + Apo-[carboxylase]  (intracellular)
   Genes: Q7C_618

2. biotin:CoA ligase (AMP-forming) (MNXR934_i), EC 6.2.1.11, 6.3.4.10, 6.3.4.11, 6.3.4.15, 6.3.4.9
   H(+) + ATP + biotin <-> diphosphate(3-) + biotinyl-5'-AMP  (intracellular)
   Genes: Q7C_618

3. 7,8-Diaminononanoate:carbon-dioxide cyclo-ligase (MNXR1455_i), EC 6.3.3.3
   3 H(+) + dethiobiotin(1-) + ADP + phosphate <-> 7,8-diaminononanoate cation + CO(2) + ATP  (intracellular)
   Genes: Q7C_1313

4. 6-Carboxyhexanoyl-CoA:L-alanine C-carboxyhexanoyltransferase (decarboxylating) (MNXR733_i), EC 2.3.1.47
   H(+) + L-alanine zwitterion + pimeloyl-CoA(5-) <-> 8-amino-7-oxononanoic acid zwitterion + CoA + CO(2)  (intracellular)
   Genes: Q7C_1316

5. S-Adenosyl-L-methionine:8-amino-7-oxononanoate aminotransferase (MNXR700_i), EC 2.6.1.62
   8-amino-7-oxononanoic acid zwitterion + S-adenosyl-L-methionine <-> 7,8-diaminononanoate cation + S-adenosyl-4-methylthio-2-oxobutanoate  (intracellular)
   Genes: Q7C_309

6. RXN-11484.c (MNXR61376_i), EC 2.3.1.47
   8-amino-7-oxononanoic acid zwitterion + CO(2) + holo-[acyl-carrier protein] <-> Pimelyl-[acyl-carrier protein] + L-alanine zwitterion  (intracellular)
   Genes: Q7C_1316

7. pimelyl-[acyl-carrier protein] methyl ester hydrolase (MNXR9407_i), EC 3.1.1.85
   Pimelyl-[acyl-carrier protein] + methanol <-> Pimelyl-[acyl-carrier protein] methyl ester + H2O  (intracellular)
   Genes: Q7C_1315

8. pimelyl-[acyl-carrier protein]-methyl-ester:NADP+ oxidoreductase (MNXR61374_i), EC 1.3.1.10
   H(+) + NADPH + Enoylpimeloyl-[acp] methyl ester <-> Pimelyl-[acyl-carrier protein] methyl ester + NADP(+)  (intracellular)
   Genes: Q7C_2516

9. 3-hydroxyglutaryl-[acp]-methyl-ester:NADP+ oxidoreductase (MNXR61368_i), EC 1.1.1.100
   H(+) + NADPH + 3-Ketoglutaryl-[acp] methyl ester <-> NADP(+) + 3-Hydroxyglutaryl-[acp] methyl ester  (intracellular)
   Genes: Q7C_2682

10. 3-hydroxyglutaryl-[acp]-methyl-ester hydro-lyase (MNXR61369_i), EC 4.2.1.59
   H2O + Enoylglutaryl-[acp] methyl ester <-> 3-Hydroxyglutaryl-[acp] methyl ester  (intracellular)
   Genes: Q7C_712

11. glutaryl-[acp]-methyl-ester:NADP+ oxidoreductase (MNXR61370_i), EC 1.3.1.10
   H(+) + NADPH + Enoylglutaryl-[acp] methyl ester <-> NADP(+) + Glutaryl-[acp] methyl ester  (intracellular)
   Genes: Q7C_2516

12. glutaryl-[acp]-methyl-ester:malonyl-[acyl-carrier protein] C-acyltransferase (decarboxylating) (MNXR61371_i), EC 2.3.1.179, 2.3.1.41
   CO(2) + holo-[acyl-carrier protein] + 3-Ketopimeloyl-[acp] methyl ester <-> carboxyacetyl-[acyl-carrier protein] + Glutaryl-[acp] methyl ester  (intracellular)
   Genes: Q7C_699 or Q7C_2684

13. S-adenosyl-L-methionine:malonyl-CoA O-methyltransferase (MNXR61181_i), EC 2.1.1.197
   H(+) + S-adenosyl-L-homocysteine + Malonyl-[acp] methyl ester <-> S-adenosyl-L-methionine + carboxyacetyl-[acyl-carrier protein]  (intracellular)
   Genes: Q7C_1314

14. dethiobiotin:sulfur sulfurtransferase (MNXR59220_i), EC 2.8.1.6
   2 H(+) + dethiobiotin(1-) + 2 S-adenosyl-L-methionine + 2 e(-) + a sulfur acceptor <-> biotin + 2 5'-deoxyadenosine + 2 L-methionine zwitterion  (intracellular)
   Genes: Q7C_1317

15. malonyl-[acyl-carrier protein]-methyl-ester:malonyl-[acyl-carrier protein] C-acyltransferase (MNXR61367_i), EC 2.3.1.179, 2.3.1.41
   CO(2) + holo-[acyl-carrier protein] + 3-Ketoglutaryl-[acp] methyl ester <-> carboxyacetyl-[acyl-carrier protein] + Malonyl-[acp] methyl ester  (intracellular)
   Genes: Q7C_699 or Q7C_2684

16. 3-hydroxypimeloyl-[acp]-methyl-ester:NADP+ oxidoreductase (MNXR61372_i), EC 1.1.1.100
   H(+) + NADPH + 3-Ketopimeloyl-[acp] methyl ester <-> NADP(+) + 3-Hydroxypimeloyl-[acp] methyl ester  (intracellular)
   Genes: Q7C_2682

17. 3-hydroxypimeloyl-[acp]-methyl-ester hydro-lyase (MNXR61373_i), EC 4.2.1.59
   H2O + Enoylpimeloyl-[acp] methyl ester <-> 3-Hydroxypimeloyl-[acp] methyl ester  (intracellular)
   Genes: Q7C_712